One subsystem of JX_bin_9_pep (JianfengLiu1/Biohydrogen_GEMs_iMeta), a genome-scale metabolic model of an organism or community that the file does not name: 10 reactions and 8 genes.
The model file names no subsystems; reactions are grouped by the subsystem or pathway that their identifiers have in BiGG, VMH, KEGG or MetaCyc, so a group may be only a fragment of its pathway.

- S-Adenosyl-L-homocysteine + H2O <=> Adenosine + L-Homocysteine in the cytosol. Adenosylhomocysteinase (EC 3.3.1.1), encoded by JX_bin_9_GM000960.
- S-Adenosyl-L-methionine + L-Homocysteine => S-Adenosyl-L-homocysteine + H+ + L-Methionine in the cytosol. Homocysteine S-methyltransferase (EC 2.1.1.10), encoded by JX_bin_9_GM000632 or JX_bin_9_GM001244.
- S-Adenosyl-L-methionine + Cytosine <=> 5-Methylcytosine + S-Adenosyl-L-homocysteine + H+ in the cytosol. Cytosine 5 methyltransferase (EC 2.1.1.37), no gene assigned.
- ATP + H2O + L-Methionine => S-Adenosyl-L-methionine + Phosphate + Diphosphate in the cytosol. Methionine adenosyltransferase (EC 2.5.1.6), encoded by JX_bin_9_GM000029.
- Hydrogen peroxide + L-Methionine => H2O + L-Methionine Sulfoxide in the cytosol. Methionine oxidation (spontaneous), spontaneous (no gene).
- L-Methionine Sulfoxide + Reduced thioredoxin => H2O + L-Methionine + Oxidized thioredoxin in the cytosol. L-methionine-S-oxide reductase (EC 1.8.4.13, 1.8.4.14), encoded by JX_bin_9_GM001214.
- Hydrogen peroxide + L-Methionine => H2O + L-methionine-R-sulfoxide in the cytosol. Methionine oxidation 2 (spontaneous), spontaneous (no gene).
- L-methionine-R-sulfoxide + Reduced thioredoxin => H2O + L-Methionine + Oxidized thioredoxin in the cytosol. L-methionine-R-sulfoxide reductase (EC 1.8.4.14), encoded by JX_bin_9_GM001214.
- L-Homocysteine + 5 Methyltetrahydropteroyltri L glutamate C25H36N8O12 <=> Tetrahydropteroyltri L glutamate C24H34N8O12 + L-Methionine in the cytosol. MS_1, encoded by JX_bin_9_GM000459.
- 5-Methyltetrahydrofolate + L-Homocysteine => H+ + L-Methionine + 5,6,7,8-Tetrahydrofolate in the cytosol. Methionine synthase (EC 2.1.1.13), encoded by JX_bin_9_GM000503 or JX_bin_9_GM000882 or JX_bin_9_GM001244.

Subsystem: Methionine Metabolism